AGORA2 Campylobacter jejuni subsp jejuni 110 21: NAD metabolism
Organism: Campylobacter jejuni subsp jejuni 110 21
12 reactions and 11 genes.

1. NAD Kinase, EC 2.7.1.23
   ATP + Nicotinamide adenine dinucleotide → ADP + proton + Nicotinamide adenine dinucleotide phosphate  (cytosol)
   Genes: CJE3_RS06180

2. NAD kinase (dTTP), EC 2.7.1.23
   dTTP + Nicotinamide adenine dinucleotide → dTDP + proton + Nicotinamide adenine dinucleotide phosphate  (cytosol)
   Genes: CJE3_RS06180

3. nicotinamide-nucleotide adenylyltransferase, EC 2.7.7.1, 2.7.7.18
   ATP + proton + NMN → Nicotinamide adenine dinucleotide + Diphosphate  (cytosol)
   Genes: CJE3_RS07675

4. NMN phosphatase, EC 3.1.3.2
   ADP + proton + NMN → ATP + N-Ribosylnicotinamide  (cytosol)
   Genes: CJE3_RS06380

5. Purine-Nucleoside Phosphorylase, EC 2.4.2.-, 2.4.2.1
   hydrogenphosphate + N-Ribosylnicotinamide ⇌ proton + Nicotinamide + alpha-D-Ribose 1-phosphate  (cytosol)
   Genes: WP_002853142.1

6. nicotinamidase, EC 3.5.1.19
   Water + Nicotinamide → Nicotinate + Ammonium  (cytosol)
   Genes: CJE3_RS02730

7. NAPRTase, EC 2.4.2.11
   proton + Nicotinate + 5-Phospho-alpha-D-ribose 1-diphosphate → Nicotinate D-ribonucleotide + Diphosphate  (cytosol)
   Genes: WP_002852389.1 or WP_002864197.1 or CJE3_RS07420

8. Nicotinate-Nucleotide Adenylyltransferase, EC 2.7.7.1, 2.7.7.18
   ATP + proton + Nicotinate D-ribonucleotide → Deamino-NAD+ + Diphosphate  (cytosol)
   Genes: 889214.3.150_4.peg

9. NAD synthase (nh3), EC 6.3.1.5, 6.3.5.1
   ATP + Deamino-NAD+ + Ammonium → AMP + proton + Nicotinamide adenine dinucleotide + Diphosphate  (cytosol)
   Genes: 889214.3.1471.peg

10. NAD Synthase (Glutamine-Hydrolysing), EC 6.3.5.1
   ATP + Deamino-NAD+ + L-glutamine + Water → AMP + L-glutamate + proton + Nicotinamide adenine dinucleotide + Diphosphate  (cytosol)
   Genes: WP_002858611.1

11. Nicotinate-nucleotide dimethylbenzimidazole phosphoribosyltransferase, EC 2.4.2.21
   5,6-Dimethylbenzimidazole + Nicotinate D-ribonucleotide → N1-(5-Phospho-alpha-D-ribosyl)-5,6-dimethylbenzimidazole + proton + Nicotinate  (cytosol)

12. nucleotide phosphatase, EC 2.4.2.1
   proton + Nicotinate + alpha-D-Ribose 1-phosphate ⇌ Nicotinate D-ribonucleoside + hydrogenphosphate  (cytosol)
   Genes: WP_002853142.1

Genes: CJE3_RS06180, 889214.3.1471.peg, WP_002858611.1, WP_002852389.1, WP_002864197.1, CJE3_RS07420, CJE3_RS07675, CJE3_RS06380, CJE3_RS02730, 889214.3.150_4.peg, WP_002853142.1